One subsystem of AGORA 1.03 Cetobacterium somerae ATCC BAA-47401, a genome-scale metabolic model of Cetobacterium somerae ATCC BAA-47401: 117 reactions and 14 genes.

1. 3-hydroxyacyl-[acyl-carrier-protein] dehydratase (n-C12:1), EC 4.2.1.61
   (R)-3-hydroxy-cis-dodec-5-enoyl-[acyl-carrier protein] -> H2O + trans-3-cis-5-dodecenoyl-[acyl-carrier protein]  (cytosol)

2. enoyl-[acyl-carrier-protein] reductase (NADH) (n-C12:1), EC 1.3.1.9
   H+ + NADH + trans-3-cis-5-dodecenoyl-[acyl-carrier protein] -> cis-dodec-5-enoyl-[acyl-carrier protein] (n-C12:1) + NAD+  (cytosol)

3. 3-oxoacyl-[acyl-carrier-protein] synthase (n-C14:1), EC 2.3.1.41
   cis-dodec-5-enoyl-[acyl-carrier protein] (n-C12:1) + H+ + Malonyl-[acyl-carrier protein] -> 3-oxo-cis-myristol-7-eoyl-[acyl-carrier protein] + acyl carrier protein + CO2  (cytosol)

4. acyl-[acyl-carrier-protein] synthetase  (n-C12:0), EC 6.2.1.
   acyl carrier protein + ATP + laurate -> AMP + Dodecanoyl-ACP (n-C12:0ACP) + Diphosphate  (cytosol)

5. 3-oxoacyl-[acyl-carrier-protein] synthase (n-C14:0), EC 2.3.1.86
   Dodecanoyl-ACP (n-C12:0ACP) + H+ + Malonyl-[acyl-carrier protein] -> 3-Oxotetradecanoyl-[acyl-carrier protein] + acyl carrier protein + CO2  (cytosol)
   Genes: g.209858.CDS.2842 and (g.209858.CDS.1334 or g.209858.CDS.2234)

6. 3-oxoacyl-[acyl-carrier-protein] reductase (n-C14:0), EC 1.1.1.100, 2.3.1.-, 2.3.1.85
   3-Oxotetradecanoyl-[acyl-carrier protein] + H+ + NADPH <-> (R)-3-Hydroxytetradecanoyl-[acyl-carrier protein] + NADP+  (cytosol)
   Genes: g.209858.CDS.2426 or g.209858.CDS.1280 or g.209858.CDS.2468 or g.209858.CDS.1337 or g.209858.CDS.2643

7. 3-hydroxyacyl-[acyl-carrier-protein] dehydratase (n-C14:0), EC 2.3.1.-, 2.3.1.85, 2.3.1.86
   (R)-3-Hydroxytetradecanoyl-[acyl-carrier protein] -> H2O + trans-Tetradec-2-enoyl-[acyl-carrier protein]  (cytosol)
   Genes: g.209858.CDS.874

8. 3-hydroxyacyl-[acyl-carrier-protein] dehydratase (n-C14:1), EC 4.2.1.61
   (R)-3-hydroxy-cis-myristol-7-eoyl-[acyl-carrier protein] -> H2O + trans-3-cis-7-myristoleoyl-[acyl-carrier protein]  (cytosol)

9. 3-hydroxyacyl-[acyl-carrier-protein] dehydratase (n-C16:1), EC 4.2.1.61
   (R)-3-hydroxy-cis-palm-9-eoyl-[acyl-carrier protein] -> H2O + trans-3-cis-9-palmitoleoyl-[acyl-carrier protein]  (cytosol)

10. enoyl-[acyl-carrier-protein] reductase (NADH) (n-C16:1), EC 1.3.1.9
   H+ + NADH + trans-3-cis-9-palmitoleoyl-[acyl-carrier protein] -> cis-hexadec-9-enoyl-[acyl-carrier protein] (n-C16:1) + NAD+  (cytosol)

11. 3-oxoacyl-[acyl-carrier-protein] synthase (n-C18:1), EC 2.3.1.179
   H+ + cis-hexadec-9-enoyl-[acyl-carrier protein] (n-C16:1) + Malonyl-[acyl-carrier protein] -> 3-oxo-cis-vacc-11-enoyl-[acyl-carrier protein] + acyl carrier protein + CO2  (cytosol)

12. 3-hydroxyacyl-[acyl-carrier-protein] dehydratase (n-C18:1), EC 4.2.1.61
   (R)-3-hydroxy-cis-vacc-11-enoyl-[acyl-carrier protein] -> H2O + trans-3-cis-11-vacceoyl-[acyl-carrier protein]  (cytosol)

13. enoyl-[acyl-carrier-protein] reductase (NADH) (n-C18:1), EC 1.3.1.9
   H+ + NADH + trans-3-cis-11-vacceoyl-[acyl-carrier protein] -> NAD+ + cis-octadec-11-enoyl-[acyl-carrier protein] (n-C18:1)  (cytosol)

14. 3-oxoacyl-[acyl-carrier-protein] synthase (n-C10:0), EC 2.3.1.86
   H+ + Malonyl-[acyl-carrier protein] + Octanoyl-ACP (n-C8:0ACP) -> 3-Oxodecanoyl-[acyl-carrier protein] + acyl carrier protein + CO2  (cytosol)
   Genes: (g.209858.CDS.1334 or g.209858.CDS.2234) and g.209858.CDS.2842

15. 3-oxoacyl-[acyl-carrier-protein] reductase (n-C10:0), EC 1.1.1.100, 2.3.1.-, 2.3.1.85
   3-Oxodecanoyl-[acyl-carrier protein] + H+ + NADPH <-> (R)-3-Hydroxydecanoyl-[acyl-carrier protein] + NADP+  (cytosol)
   Genes: g.209858.CDS.1337 or g.209858.CDS.2643 or g.209858.CDS.2426 or g.209858.CDS.1280 or g.209858.CDS.2468

16. 3-hydroxyacyl-[acyl-carrier-protein] dehydratase (n-C10:0), EC 2.3.1.-, 2.3.1.85, 2.3.1.86
   (R)-3-Hydroxydecanoyl-[acyl-carrier protein] -> H2O + trans-Dec-2-enoyl-[acyl-carrier protein]  (cytosol)
   Genes: g.209858.CDS.874

17. 10-methyl-undecanoyl-ACPmalonyl-[acyl-carrier-protein] C-acyltransferase (decarboxylating)
   10-methyl-undecanoyl-ACP + H+ + Malonyl-[acyl-carrier protein] -> 12-methyl-3-oxo-tridecanoyl-ACP + acyl carrier protein + CO2  (cytosol)
   Genes: (g.209858.CDS.2234 or g.209858.CDS.1334) and g.209858.CDS.2842

18. 12-methyl-3-oxo-tridecanoyl-ACPNADP+ oxidoreductase
   12-methyl-3-oxo-tridecanoyl-ACP + H+ + NADPH <-> 12-methyl-3-hydroxy-tridecanoyl-ACP + NADP+  (cytosol)
   Genes: g.209858.CDS.2643 or g.209858.CDS.1337 or g.209858.CDS.1280 or g.209858.CDS.2426 or g.209858.CDS.2468

19. 12-methyl-3-hydroxy-tridecanoyl-ACP hydro-lyase
   12-methyl-3-hydroxy-tridecanoyl-ACP -> 12-methyl-trans-tridec-2-enoyl-ACP + H2O  (cytosol)
   Genes: g.209858.CDS.874

20. 3-oxoacyl-[acyl-carrier-protein] synthase (n-C12:0), EC 2.3.1.86
   Decanoyl-ACP (n-C10:0ACP) + H+ + Malonyl-[acyl-carrier protein] -> 3-Oxododecanoyl-[acyl-carrier protein] + acyl carrier protein + CO2  (cytosol)
   Genes: (g.209858.CDS.1334 or g.209858.CDS.2234) and g.209858.CDS.2842

21. 3-oxoacyl-[acyl-carrier-protein] reductase (n-C12:0), EC 1.1.1.100, 2.3.1.-, 2.3.1.85
   3-Oxododecanoyl-[acyl-carrier protein] + H+ + NADPH <-> (R)-3-Hydroxydodecanoyl-[acyl-carrier protein] + NADP+  (cytosol)
   Genes: g.209858.CDS.2468 or g.209858.CDS.1280 or g.209858.CDS.2426 or g.209858.CDS.2643 or g.209858.CDS.1337

22. 3-hydroxyacyl-[acyl-carrier-protein] dehydratase (n-C12:0), EC 2.3.1.-, 2.3.1.85, 2.3.1.86
   (R)-3-Hydroxydodecanoyl-[acyl-carrier protein] -> H2O + trans-Dodec-2-enoyl-[acyl-carrier protein]  (cytosol)
   Genes: g.209858.CDS.874

23. 3-oxoacyl-[acyl-carrier-protein] synthase (n-C12:1), EC 2.3.1.41
   cis-dec-3-enoyl-[acyl-carrier protein] (n-C10:1) + H+ + Malonyl-[acyl-carrier protein] -> 3-oxo-cis-dodec-5-enoyl-[acyl-carrier protein] + acyl carrier protein + CO2  (cytosol)

24. 12-methyl-tridecanoyl-ACPmalonyl-[acyl-carrier-protein] C-acyltransferase (decarboxylating)
   12-methyl-tridecanoyl-ACP + H+ + Malonyl-[acyl-carrier protein] -> 14-methyl-3-oxo-pentadecanoyl-ACP + acyl carrier protein + CO2  (cytosol)
   Genes: g.209858.CDS.2842 and (g.209858.CDS.1334 or g.209858.CDS.2234)

25. 14-methyl-3-oxo-pentadecanoyl-ACPNADP+ oxidoreductase
   14-methyl-3-oxo-pentadecanoyl-ACP + H+ + NADPH <-> 14-methyl-3-hydroxy-pentadecanoyl-ACP + NADP+  (cytosol)
   Genes: g.209858.CDS.2468 or g.209858.CDS.2426 or g.209858.CDS.1280 or g.209858.CDS.1337 or g.209858.CDS.2643

26. 14-methyl-3-hydroxy-pentadecanoyl-ACP hydro-lyase
   14-methyl-3-hydroxy-pentadecanoyl-ACP -> 14-methyl-trans-pentadec-2-enoyl-ACP + H2O  (cytosol)
   Genes: g.209858.CDS.874

27. 3-oxoacyl-[acyl-carrier-protein] synthase (n-C16:0), EC 2.3.1.86
   H+ + Malonyl-[acyl-carrier protein] + Myristoyl-ACP (n-C14:0ACP) -> 3-Oxohexadecanoyl-[acyl-carrier protein] + acyl carrier protein + CO2  (cytosol)
   Genes: g.209858.CDS.2842 and (g.209858.CDS.2234 or g.209858.CDS.1334)

28. 3-oxoacyl-[acyl-carrier-protein] reductase (n-C16:0), EC 1.1.1.100, 2.3.1.-, 2.3.1.85
   3-Oxohexadecanoyl-[acyl-carrier protein] + H+ + NADPH <-> R-3-hydroxypalmitoyl-[acyl-carrier protein] + NADP+  (cytosol)
   Genes: g.209858.CDS.1337 or g.209858.CDS.2643 or g.209858.CDS.2468 or g.209858.CDS.2426 or g.209858.CDS.1280

29. 3-hydroxyacyl-[acyl-carrier-protein] dehydratase (n-C16:0), EC 2.3.1.-, 2.3.1.85, 2.3.1.86
   R-3-hydroxypalmitoyl-[acyl-carrier protein] -> H2O + trans-Hexadec-2-enoyl-[acyl-carrier protein]  (cytosol)
   Genes: g.209858.CDS.874

30. 3-oxoacyl-[acyl-carrier-protein] synthase (n-C16:1), EC 2.3.1.41
   H+ + Malonyl-[acyl-carrier protein] + cis-tetradec-7-enoyl-[acyl-carrier protein] (n-C14:1) -> 3-oxo-cis-palm-9-eoyl-[acyl-carrier protein] + acyl carrier protein + CO2  (cytosol)

31. 3-oxoacyl-[acyl-carrier-protein] synthase (n-C18:0), EC 2.3.1.41
   H+ + Malonyl-[acyl-carrier protein] + Palmitoyl-ACP (n-C16:0ACP) -> 3-Oxooctadecanoyl-[acyl-carrier protein] + acyl carrier protein + CO2  (cytosol)
   Genes: g.209858.CDS.2842 and (g.209858.CDS.1334 or g.209858.CDS.2234)

32. 3-oxoacyl-[acyl-carrier-protein] reductase (n-C18:0), EC 1.1.1.100
   3-Oxooctadecanoyl-[acyl-carrier protein] + H+ + NADPH <-> (R)-3-Hydroxyoctadecanoyl-[acyl-carrier protein] + NADP+  (cytosol)
   Genes: g.209858.CDS.2468 or g.209858.CDS.2426 or g.209858.CDS.1280 or g.209858.CDS.1337 or g.209858.CDS.2643

33. 3-hydroxyacyl-[acyl-carrier-protein] dehydratase (n-C18:0), EC 2.3.1.-, 4.2.1.-, 4.2.1.61
   (R)-3-Hydroxyoctadecanoyl-[acyl-carrier protein] -> H2O + trans-octadec-2-enoyl-[acyl-carrier protein]  (cytosol)
   Genes: g.209858.CDS.874

34. 2-methylpropionyl-ACPmalonyl-[acyl-carrier-protein] C-acyltransferase (decarboxylating)
   2-methylpropionyl-ACP,isobutyryl-ACP + H+ + Malonyl-[acyl-carrier protein] -> 4-methyl-3-oxo-pentanoyl-ACP + acyl carrier protein + CO2  (cytosol)
   Genes: (g.209858.CDS.1334 or g.209858.CDS.2234) and g.209858.CDS.2842

35. 4-methyl-3-oxo-pentanoyl-ACPNADP+ oxidoreductase
   4-methyl-3-oxo-pentanoyl-ACP + H+ + NADPH <-> 4-methyl-3-hydroxy-pentanoyl-ACP + NADP+  (cytosol)
   Genes: g.209858.CDS.2468 or g.209858.CDS.2426 or g.209858.CDS.1280 or g.209858.CDS.1337 or g.209858.CDS.2643

36. 4-methyl-3-hydroxy-pentanoyl-ACP hydro-lyase
   4-methyl-3-hydroxy-pentanoyl-ACP -> 4-methyl-trans-pent-2-enoyl-ACP + H2O  (cytosol)
   Genes: g.209858.CDS.874

37. 3-methylbutanoyl-ACPmalonyl-[acyl-carrier-protein] C-acyltransferase (decarboxylating)
   3-methylbutanoyl-ACP,isovaleryl-ACP + H+ + Malonyl-[acyl-carrier protein] -> 5-methyl-3-oxo-hexanoyl-ACP + acyl carrier protein + CO2  (cytosol)
   Genes: (g.209858.CDS.2234 or g.209858.CDS.1334) and g.209858.CDS.2842

38. 5-methyl-3-oxo-hexanoyl-ACPNADP+ oxidoreductase
   5-methyl-3-oxo-hexanoyl-ACP + H+ + NADPH <-> 5-methyl-3-hydroxy-hexanoyl-ACP + NADP+  (cytosol)
   Genes: g.209858.CDS.1337 or g.209858.CDS.2643 or g.209858.CDS.2468 or g.209858.CDS.2426 or g.209858.CDS.1280

39. 5-methyl-3-hydroxy-hexanoyl-ACP hydro-lyase
   5-methyl-3-hydroxy-hexanoyl-ACP -> 5-methyl-trans-hex-2-enoyl-ACP + H2O  (cytosol)
   Genes: g.209858.CDS.874

40. 5-methyl-trans-hex-2-enoyl-ACPNAD+ oxidoreductase (A-specific)
   5-methyl-trans-hex-2-enoyl-ACP + H+ + NADH -> 5-methyl-hexanoyl-ACP + NAD+  (cytosol)
   Genes: unknown gene

41. 5-methyl-hexanoyl-ACPmalonyl-[acyl-carrier-protein] C-acyltransferase (decarboxylating)
   5-methyl-hexanoyl-ACP + H+ + Malonyl-[acyl-carrier protein] -> 7-methyl-3-oxo-octanoyl-ACP + acyl carrier protein + CO2  (cytosol)
   Genes: g.209858.CDS.2842 and (g.209858.CDS.2234 or g.209858.CDS.1334)

42. 7-methyl-3-oxo-octanoyl-ACPNADP+ oxidoreductase
   7-methyl-3-oxo-octanoyl-ACP + H+ + NADPH <-> 7-methyl-3-hydroxy-octanoyl-ACP + NADP+  (cytosol)
   Genes: g.209858.CDS.1337 or g.209858.CDS.2643 or g.209858.CDS.2468 or g.209858.CDS.2426 or g.209858.CDS.1280

43. 7-methyl-3-hydroxy-octanoyl-ACP hydro-lyase
   7-methyl-3-hydroxy-octanoyl-ACP -> 7-methyl-trans-oct-2-enoyl-ACP + H2O  (cytosol)
   Genes: g.209858.CDS.874

44. 7-methyl-trans-oct-2-enoyl-ACPNAD+ oxidoreductase (A-specific)
   7-methyl-trans-oct-2-enoyl-ACP + H+ + NADH -> 7-methyl-octanoyl-ACP + NAD+  (cytosol)
   Genes: unknown gene

45. 7-methyl-octanoyl-ACPmalonyl-[acyl-carrier-protein] C-acyltransferase (decarboxylating)
   7-methyl-octanoyl-ACP + H+ + Malonyl-[acyl-carrier protein] -> 9-methyl-3-oxo-decanoyl-ACP + acyl carrier protein + CO2  (cytosol)
   Genes: g.209858.CDS.2842 and (g.209858.CDS.2234 or g.209858.CDS.1334)

46. 9-methyl-3-oxo-decanoyl-ACPNADP+ oxidoreductase
   9-methyl-3-oxo-decanoyl-ACP + H+ + NADPH <-> 9-methyl-3-hydroxy-decanoyl-ACP + NADP+  (cytosol)
   Genes: g.209858.CDS.2643 or g.209858.CDS.1337 or g.209858.CDS.2468 or g.209858.CDS.1280 or g.209858.CDS.2426

47. 9-methyl-3-hydroxy-decanoyl-ACP hydro-lyase
   9-methyl-3-hydroxy-decanoyl-ACP -> 9-methyl-trans-dec-2-enoyl-ACP + H2O  (cytosol)
   Genes: g.209858.CDS.874

48. 9-methyl-trans-dec-2-enoyl-ACPNAD+ oxidoreductase (A-specific)
   9-methyl-trans-dec-2-enoyl-ACP + H+ + NADH -> 9-methyl-decanoyl-ACP + NAD+  (cytosol)
   Genes: unknown gene

49. 9-methyl-decanoyl-ACPmalonyl-[acyl-carrier-protein] C-acyltransferase (decarboxylating)
   9-methyl-decanoyl-ACP + H+ + Malonyl-[acyl-carrier protein] -> 11-methyl-3-oxo-dodecanoyl-ACP + acyl carrier protein + CO2  (cytosol)
   Genes: (g.209858.CDS.1334 or g.209858.CDS.2234) and g.209858.CDS.2842

50. 11-methyl-3-oxo-dodecanoyl-ACPNADP+ oxidoreductase
   11-methyl-3-oxo-dodecanoyl-ACP + H+ + NADPH <-> 11-methyl-3-hydroxy-dodecanoyl-ACP + NADP+  (cytosol)
   Genes: g.209858.CDS.2468 or g.209858.CDS.1280 or g.209858.CDS.2426 or g.209858.CDS.2643 or g.209858.CDS.1337

51. 11-methyl-3-hydroxy-dodecanoyl-ACP hydro-lyase
   11-methyl-3-hydroxy-dodecanoyl-ACP -> 11-methyl-trans-dodec-2-enoyl-ACP + H2O  (cytosol)
   Genes: g.209858.CDS.874

52. 11-methyl-trans-dodec-2-enoyl-ACPNAD+ oxidoreductase (A-specific)
   11-methyl-trans-dodec-2-enoyl-ACP + H+ + NADH -> 11-methyl-dodecanoyl-ACP + NAD+  (cytosol)
   Genes: unknown gene

53. 11-methyl-dodecanoyl-ACPmalonyl-[acyl-carrier-protein] C-acyltransferase (decarboxylating)
   11-methyl-dodecanoyl-ACP + H+ + Malonyl-[acyl-carrier protein] -> 13-methyl-3-oxo-tetra-decanoyl-ACP + acyl carrier protein + CO2  (cytosol)
   Genes: (g.209858.CDS.2234 or g.209858.CDS.1334) and g.209858.CDS.2842

54. 13-methyl-3-oxo-tetra-decanoyl-ACPNADP+ oxidoreductase
   13-methyl-3-oxo-tetra-decanoyl-ACP + H+ + NADPH <-> 13-methyl-3-hydroxy-tetra-decanoyl-ACP + NADP+  (cytosol)
   Genes: g.209858.CDS.2468 or g.209858.CDS.1280 or g.209858.CDS.2426 or g.209858.CDS.2643 or g.209858.CDS.1337

55. 13-methyl-3-hydroxy-tetra-decanoyl-ACP hydro-lyase
   13-methyl-3-hydroxy-tetra-decanoyl-ACP -> 13-methyl-trans-tetra-dec-2-enoyl-ACP + H2O  (cytosol)
   Genes: g.209858.CDS.874

56. 13-methyl-trans-tetra-dec-2-enoyl-ACPNAD+ oxidoreductase (A-specific)
   13-methyl-trans-tetra-dec-2-enoyl-ACP + H+ + NADH -> 13-methyl-tetra-decanoyl-ACP + NAD+  (cytosol)
   Genes: unknown gene

57. 13-methyl-tetra-decanoyl-ACPmalonyl-[acyl-carrier-protein] C-acyltransferase (decarboxylating)
   13-methyl-tetra-decanoyl-ACP + H+ + Malonyl-[acyl-carrier protein] -> 15-methyl-3-oxo-hexa-decanoyl-ACP + acyl carrier protein + CO2  (cytosol)
   Genes: (g.209858.CDS.1334 or g.209858.CDS.2234) and g.209858.CDS.2842

58. 15-methyl-3-oxo-hexa-decanoyl-ACPNADP+ oxidoreductase
   15-methyl-3-oxo-hexa-decanoyl-ACP + H+ + NADPH <-> 15-methyl-3-hydroxy-hexa-decanoyl-ACP + NADP+  (cytosol)
   Genes: g.209858.CDS.2468 or g.209858.CDS.2426 or g.209858.CDS.1280 or g.209858.CDS.1337 or g.209858.CDS.2643

59. 15-methyl-3-hydroxy-hexa-decanoyl-ACP hydro-lyase
   15-methyl-3-hydroxy-hexa-decanoyl-ACP -> 15-methyl-trans-hexa-dec-2-enoyl-ACP + H2O  (cytosol)
   Genes: g.209858.CDS.874

60. 15-methyl-trans-hexa-dec-2-enoyl-ACPNAD+ oxidoreductase (A-specific)
   15-methyl-trans-hexa-dec-2-enoyl-ACP + H+ + NADH -> 15-methyl-hexa-decanoyl-ACP + NAD+  (cytosol)
   Genes: unknown gene

61. 4-methyl-3-oxo-hexanoyl-ACPmalonyl-[acyl-carrier-protein] C-acyltransferase (decarboxylating)
   2-methylbutanoyl-ACP,2-methylbutyryl-ACP + H+ + Malonyl-[acyl-carrier protein] -> 4-methyl-3-oxo-hexanoyl-ACP + acyl carrier protein + CO2  (cytosol)
   Genes: g.209858.CDS.2842 and (g.209858.CDS.2234 or g.209858.CDS.1334)

62. 4-methyl-3-oxo-hexanoyl-ACPNADP+ oxidoreductase
   4-methyl-3-oxo-hexanoyl-ACP + H+ + NADPH <-> 4-methyl-3-hydroxy-hexanoyl-ACP + NADP+  (cytosol)
   Genes: g.209858.CDS.2643 or g.209858.CDS.1337 or g.209858.CDS.2468 or g.209858.CDS.1280 or g.209858.CDS.2426

63. 4-methyl-3-hydroxy-hexanoyl-ACP hydro-lyase
   4-methyl-3-hydroxy-hexanoyl-ACP -> 4-methyl-trans-hex-2-enoyl-ACP + H2O  (cytosol)
   Genes: g.209858.CDS.874

64. 4mthex2eACP[c][e]:nad[c]P+ oxidoreductase (A-specific)
   4-methyl-trans-hex-2-enoyl-ACP + H+ + NADPH -> 4-methyl-hexanoyl-ACP + NADP+  (cytosol)
   Genes: unknown gene

65. 4-methyl-hexanoyl-ACPmalonyl-[acyl-carrier-protein] C-acyltransferase (decarboxylating)
   4-methyl-hexanoyl-ACP + H+ + Malonyl-[acyl-carrier protein] -> 6-methyl-3-oxo-octanoyl-ACP + acyl carrier protein + CO2  (cytosol)
   Genes: (g.209858.CDS.2234 or g.209858.CDS.1334) and g.209858.CDS.2842

66. 6-methyl-3-oxo-octanoyl-ACPNADP+ oxidoreductase
   6-methyl-3-oxo-octanoyl-ACP + H+ + NADPH <-> 6-methyl-3-hydroxy-octanoyl-ACP + NADP+  (cytosol)
   Genes: g.209858.CDS.2643 or g.209858.CDS.1337 or g.209858.CDS.2468 or g.209858.CDS.1280 or g.209858.CDS.2426

67. 6-methyl-3-hydroxy-octanoyl-ACP hydro-lyase
   6-methyl-3-hydroxy-octanoyl-ACP -> 6-methyl-trans-oct-2-enoyl-ACP + H2O  (cytosol)
   Genes: g.209858.CDS.874

68. 6-methyl-trans-oct-2-enoyl-ACPNAD+ oxidoreductase (A-specific)
   6-methyl-trans-oct-2-enoyl-ACP + H+ + NADH -> 6-methyl-octanoyl-ACP + NAD+  (cytosol)
   Genes: unknown gene

69. 6-methyl-octanoyl-ACPmalonyl-[acyl-carrier-protein] C-acyltransferase (decarboxylating)
   6-methyl-octanoyl-ACP + H+ + Malonyl-[acyl-carrier protein] -> 8-methyl-3-oxo-decanoyl-ACP + acyl carrier protein + CO2  (cytosol)
   Genes: (g.209858.CDS.1334 or g.209858.CDS.2234) and g.209858.CDS.2842

70. 8-methyl-3-oxo-decanoyl-ACPNADP+ oxidoreductase
   8-methyl-3-oxo-decanoyl-ACP + H+ + NADPH <-> 8-methyl-3-hydroxy-decanoyl-ACP + NADP+  (cytosol)
   Genes: g.209858.CDS.1337 or g.209858.CDS.2643 or g.209858.CDS.2426 or g.209858.CDS.1280 or g.209858.CDS.2468

71. 8-methyl-3-hydroxy-decanoyl-ACP hydro-lyase
   8-methyl-3-hydroxy-decanoyl-ACP -> 8-methyl-trans-dec-2-enoyl-ACP + H2O  (cytosol)
   Genes: g.209858.CDS.874

72. 8-methyl-trans-dec-2-enoyl-ACPNAD+ oxidoreductase (A-specific)
   8-methyl-trans-dec-2-enoyl-ACP + H+ + NADH -> 8-methyl-decanoyl-ACP + NAD+  (cytosol)
   Genes: unknown gene

73. 8-methyl-decanoyl-ACPmalonyl-[acyl-carrier-protein] C-acyltransferase (decarboxylating)
   8-methyl-decanoyl-ACP + H+ + Malonyl-[acyl-carrier protein] -> 10-methyl-3-oxo-dodecanoyl-ACP + acyl carrier protein + CO2  (cytosol)
   Genes: g.209858.CDS.2842 and (g.209858.CDS.2234 or g.209858.CDS.1334)

74. 10-methyl-3-oxo-dodecanoyl-ACPNADP+ oxidoreductase
   10-methyl-3-oxo-dodecanoyl-ACP + H+ + NADPH <-> 10-methyl-3-hydroxy-dodecanoyl-ACP + NADP+  (cytosol)
   Genes: g.209858.CDS.1337 or g.209858.CDS.2643 or g.209858.CDS.2468 or g.209858.CDS.2426 or g.209858.CDS.1280

75. 10-methyl-3-hydroxy-dodecanoyl-ACP hydro-lyase
   10-methyl-3-hydroxy-dodecanoyl-ACP -> 10-methyl-trans-dodec-2-enoyl-ACP + H2O  (cytosol)
   Genes: g.209858.CDS.874

76. 10mtddec2eACP[c][e]:nad[c]P+ oxidoreductase (A-specific)
   10-methyl-trans-dodec-2-enoyl-ACP + H+ + NADPH -> 10-methyl-dodecanoyl-ACP + NADP+  (cytosol)
   Genes: unknown gene

77. 10-methyl-dodecanoyl-ACPmalonyl-[acyl-carrier-protein] C-acyltransferase (decarboxylating)
   10-methyl-dodecanoyl-ACP + H+ + Malonyl-[acyl-carrier protein] -> 12-methyl-3-oxo-tetra-decanoyl-ACP + acyl carrier protein + CO2  (cytosol)
   Genes: (g.209858.CDS.2234 or g.209858.CDS.1334) and g.209858.CDS.2842

78. 12-methyl-3-oxo-tetra-decanoyl-ACPNADP+ oxidoreductase
   12-methyl-3-oxo-tetra-decanoyl-ACP + H+ + NADPH <-> 12-methyl-3-hydroxy-tetra-decanoyl-ACP + NADP+  (cytosol)
   Genes: g.209858.CDS.2468 or g.209858.CDS.1280 or g.209858.CDS.2426 or g.209858.CDS.2643 or g.209858.CDS.1337

79. 12-methyl-3-hydroxy-tetra-decanoyl-ACP hydro-lyase
   12-methyl-3-hydroxy-tetra-decanoyl-ACP -> 12-methyl-trans-tetra-dec-2-enoyl-ACP + H2O  (cytosol)
   Genes: g.209858.CDS.874

80. 12-methyl-trans-tetra-dec-2-enoyl-ACPNAD+ oxidoreductase (A-specific)
   12-methyl-trans-tetra-dec-2-enoyl-ACP + H+ + NADH -> 12-methyl-tetra-decanoyl-ACP + NAD+  (cytosol)
   Genes: unknown gene

81. 12-methyl-tetra-decanoyl-ACPmalonyl-[acyl-carrier-protein] C-acyltransferase (decarboxylating)
   12-methyl-tetra-decanoyl-ACP + H+ + Malonyl-[acyl-carrier protein] -> 14-methyl-3-oxo-hexa-decanoyl-ACP + acyl carrier protein + CO2  (cytosol)
   Genes: (g.209858.CDS.1334 or g.209858.CDS.2234) and g.209858.CDS.2842

82. 14-methyl-3-oxo-hexa-decanoyl-ACPNADP+ oxidoreductase
   14-methyl-3-oxo-hexa-decanoyl-ACP + H+ + NADPH <-> 14-methyl-3-hydroxy-hexa-decanoyl-ACP + NADP+  (cytosol)
   Genes: g.209858.CDS.2426 or g.209858.CDS.1280 or g.209858.CDS.2468 or g.209858.CDS.1337 or g.209858.CDS.2643

83. 14-methyl-3-hydroxy-hexa-decanoyl-ACP hydro-lyase
   14-methyl-3-hydroxy-hexa-decanoyl-ACP -> 14-methyl-trans-hexa-dec-2-enoyl-ACP + H2O  (cytosol)
   Genes: g.209858.CDS.874

84. 14mtpalm2eACP[c][e]:nad[c]P+ oxidoreductase (A-specific)
   14-methyl-trans-hexa-dec-2-enoyl-ACP + H+ + NADPH -> 14-methyl-hexa-decanoyl-ACP + NADP+  (cytosol)
   Genes: unknown gene

85. 4-methyl-pentanoyl-ACPmalonyl-[acyl-carrier-protein] C-acyltransferase (decarboxylating)
   4-methyl-pentanoyl-ACP + H+ + Malonyl-[acyl-carrier protein] -> 6-methyl-3-oxo-heptanoyl-ACP + acyl carrier protein + CO2  (cytosol)
   Genes: g.209858.CDS.2842 and (g.209858.CDS.1334 or g.209858.CDS.2234)

86. 6-methyl-3-oxo-heptanoyl-ACPNADP+ oxidoreductase
   6-methyl-3-oxo-heptanoyl-ACP + H+ + NADPH <-> 6-methyl-3-hydroxy-heptanoyl-ACP + NADP+  (cytosol)
   Genes: g.209858.CDS.2643 or g.209858.CDS.1337 or g.209858.CDS.1280 or g.209858.CDS.2426 or g.209858.CDS.2468

87. 6-methyl-3-hydroxy-heptanoyl-ACP hydro-lyase
   6-methyl-3-hydroxy-heptanoyl-ACP -> 6-methyl-trans-hept-2-enoyl-ACP + H2O  (cytosol)
   Genes: g.209858.CDS.874

88. 3-oxoacyl-[acyl-carrier-protein] synthase (n-C6:0), EC 2.3.1.86
   Butyryl-ACP (n-C4:0ACP) + H+ + Malonyl-[acyl-carrier protein] -> 3-Oxohexanoyl-[acyl-carrier protein] + acyl carrier protein + CO2  (cytosol)
   Genes: (g.209858.CDS.1334 or g.209858.CDS.2234) and g.209858.CDS.2842

89. 3-oxoacyl-[acyl-carrier-protein] reductase (n-C6:0), EC 1.1.1.100, 2.3.1.-, 2.3.1.85
   3-Oxohexanoyl-[acyl-carrier protein] + H+ + NADPH <-> (R)-3-Hydroxyhexanoyl-[acyl-carrier protein] + NADP+  (cytosol)
   Genes: g.209858.CDS.2468 or g.209858.CDS.1280 or g.209858.CDS.2426 or g.209858.CDS.2643 or g.209858.CDS.1337

90. 3-hydroxyacyl-[acyl-carrier-protein] dehydratase (n-C6:0), EC 2.3.1.-, 2.3.1.85, 2.3.1.86
   (R)-3-Hydroxyhexanoyl-[acyl-carrier protein] -> H2O + trans-Hex-2-enoyl-[acyl-carrier protein]  (cytosol)
   Genes: g.209858.CDS.874

91. 6-methyl-heptanoyl-ACPmalonyl-[acyl-carrier-protein] C-acyltransferase (decarboxylating)
   6-methyl-heptanoyl-ACP + H+ + Malonyl-[acyl-carrier protein] -> 8-methyl-3-oxo-nonanoyl-ACP + acyl carrier protein + CO2  (cytosol)
   Genes: (g.209858.CDS.2234 or g.209858.CDS.1334) and g.209858.CDS.2842

92. 8-methyl-3-oxo-nonanoyl-ACPNADP+ oxidoreductase
   8-methyl-3-oxo-nonanoyl-ACP + H+ + NADPH <-> 8-methyl-3-hydroxy-nonanoyl-ACP + NADP+  (cytosol)
   Genes: g.209858.CDS.2468 or g.209858.CDS.1280 or g.209858.CDS.2426 or g.209858.CDS.2643 or g.209858.CDS.1337

93. 8-methyl-3-hydroxy-nonanoyl-ACP hydro-lyase
   8-methyl-3-hydroxy-nonanoyl-ACP -> 8-methyl-trans-non-2-enoyl-ACP + H2O  (cytosol)
   Genes: g.209858.CDS.874

94. 3-oxoacyl-[acyl-carrier-protein] synthase (n-C8:0), EC 2.3.1.86
   H+ + Hexanoyl-ACP (n-C6:0ACP) + Malonyl-[acyl-carrier protein] -> 3-Oxooctanoyl-[acyl-carrier protein] + acyl carrier protein + CO2  (cytosol)
   Genes: g.209858.CDS.2842 and (g.209858.CDS.2234 or g.209858.CDS.1334)

95. 3-oxoacyl-[acyl-carrier-protein] reductase (n-C8:0), EC 1.1.1.100, 2.3.1.-, 2.3.1.85
   3-Oxooctanoyl-[acyl-carrier protein] + H+ + NADPH <-> (R)-3-Hydroxyoctanoyl-[acyl-carrier protein] + NADP+  (cytosol)
   Genes: g.209858.CDS.1337 or g.209858.CDS.2643 or g.209858.CDS.2468 or g.209858.CDS.2426 or g.209858.CDS.1280

96. 3-hydroxyacyl-[acyl-carrier-protein] dehydratase (n-C8:0), EC 2.3.1.-, 2.3.1.85, 2.3.1.86
   (R)-3-Hydroxyoctanoyl-[acyl-carrier protein] -> H2O + trans-Oct-2-enoyl-[acyl-carrier protein]  (cytosol)
   Genes: g.209858.CDS.874

97. 8-methyl-nonanoyl-ACPmalonyl-[acyl-carrier-protein] C-acyltransferase (decarboxylating)
   8-methyl-nonanoyl-ACP + H+ + Malonyl-[acyl-carrier protein] -> 10-methyl-3-oxo-undecanoyl-ACP + acyl carrier protein + CO2  (cytosol)
   Genes: g.209858.CDS.2842 and (g.209858.CDS.2234 or g.209858.CDS.1334)

98. 10-methyl-3-oxo-undecanoyl-ACPNADP+ oxidoreductase
   10-methyl-3-oxo-undecanoyl-ACP + H+ + NADPH <-> 10-methyl-3-hydroxy-undecanoyl-ACP + NADP+  (cytosol)
   Genes: g.209858.CDS.2643 or g.209858.CDS.1337 or g.209858.CDS.1280 or g.209858.CDS.2426 or g.209858.CDS.2468

99. 10-methyl-3-hydroxy-undecanoyl-ACP hydro-lyase
   10-methyl-3-hydroxy-undecanoyl-ACP -> 10-methyl-trans-undec-2-enoyl-ACP + H2O  (cytosol)
   Genes: g.209858.CDS.874

100. 3-hydroxyacyl-CoA ((R)-3-hydroxybutanoyl-CoA)
   (R)-3-hydroxybutanoyl-CoA(4-) <-> crotonoyl-CoA(4-) + H2O  (cytosol)
   Genes: g.209858.CDS.2239 or g.209858.CDS.1643

101. 3-hydroxyacyl-CoA dehydratase (3-hydroxybutanoyl-CoA), EC 4.2.1.150, 4.2.1.17, 4.2.1.55
   (S)-3-hydroxybutanoyl-CoA(4-) <-> crotonoyl-CoA(4-) + H2O  (cytosol)

102. fatty-acid--CoA ligase (tetradecanoate)
   ATP + CoA + tetradecanoate (n-C14:0) <-> AMP + Diphosphate + Tetradecanoyl-CoA (n-C14:0CoA)  (cytosol)
   Genes: g.209858.CDS.113 or g.209858.CDS.2511 or g.209858.CDS.758

103. fatty-acid--CoA ligase (hexadecanoate), EC 6.2.1.3
   ATP + CoA + Hexadecanoate (n-C16:0) <-> AMP + Palmitoyl-CoA (n-C16:0CoA) + Diphosphate  (cytosol)
   Genes: g.209858.CDS.758 or g.209858.CDS.2511 or g.209858.CDS.113

104. Fatty-Acid- Coenzyme A Ligase (Hexadecenoate)
   ATP + CoA + Hexadecenoate (n-C16:1) <-> AMP + Hexadecenoyl-CoA (n-C16:1CoA) + Diphosphate  (cytosol)
   Genes: g.209858.CDS.113 or g.209858.CDS.2511 or g.209858.CDS.758

105. fatty-acid--CoA ligase (octadecanoate), EC 6.2.1.3
   ATP + CoA + octadecanoate (n-C18:0) <-> AMP + Diphosphate + Stearoyl-CoA (n-C18:0CoA)  (cytosol)
   Genes: g.209858.CDS.758 or g.209858.CDS.2511 or g.209858.CDS.113

106. fatty-acid--CoA ligase (octadecenoate)
   ATP + CoA + octadecenoate (n-C18:1) <-> AMP + Octadecenoyl-CoA (n-C18:1CoA) + Diphosphate  (cytosol)
   Genes: g.209858.CDS.113 or g.209858.CDS.2511 or g.209858.CDS.758

107. fatty-acid--CoA ligase (ANTEISO15)
   ATP + CoA + Fatty acid (Anteiso-C15:0) <-> fa4coa,Anteiso-C15:0 CoA Anteisopentadecanoyl-CoA + AMP + Diphosphate  (cytosol)
   Genes: g.209858.CDS.113 or g.209858.CDS.2511 or g.209858.CDS.758

108. fatty-acid--CoA ligase (ANTEISO17)
   ATP + CoA + Fatty acid (Anteiso-C17:0) <-> fa12coa,Anteiso-C17:0 CoA Anteisoheptadecanoyl-CoA + AMP + Diphosphate  (cytosol)
   Genes: g.209858.CDS.113 or g.209858.CDS.2511 or g.209858.CDS.758

109. fatty-acid--CoA ligase (ISO14)
   ATP + CoA + Fatty acid (Iso-C14:0) <-> AMP + fa1coa,Iso-C14:0 CoA Isotetradecanoyl-CoA + Diphosphate  (cytosol)
   Genes: g.209858.CDS.758 or g.209858.CDS.2511 or g.209858.CDS.113

110. fatty-acid--CoA ligase (ISO15)
   ATP + CoA + Fatty acid (Iso-C15:0) <-> AMP + fa3coa,Iso-C15:0 CoA Isopentadecanoyl-CoA + Diphosphate  (cytosol)
   Genes: g.209858.CDS.758 or g.209858.CDS.113 or g.209858.CDS.2511

111. fatty-acid--CoA ligase (ISO16)
   ATP + CoA + Fatty acid (iso-C16:0) <-> AMP + fa6coa,Iso-C16:0 CoA Isohexadecanoyl-CoA + Diphosphate  (cytosol)
   Genes: g.209858.CDS.758 or g.209858.CDS.113 or g.209858.CDS.2511

112. fatty-acid--CoA ligase (ISO17)
   ATP + CoA + Fatty acid (Iso-C17:0) <-> AMP + fa11coa, Iso-C17:0 CoA Isoheptadecanoyl-CoA + Diphosphate  (cytosol)
   Genes: g.209858.CDS.113 or g.209858.CDS.2511 or g.209858.CDS.758

113. 3-hydroxyacyl-CoA dehydrogenase (acetoacetyl-CoA), EC 1.1.1.35
   Acetoacetyl-CoA + H+ + NADH <-> (S)-3-hydroxybutanoyl-CoA(4-) + NAD+  (cytosol)

114. beta-ketoacyl-ACP synthase, EC 2.3.1.-, 2.3.1.179, 2.3.1.180
   Acetyl-ACP + H+ + Malonyl-[acyl-carrier protein] -> acyl carrier protein + Acetoacetyl-ACP + CO2  (cytosol)
   Genes: (g.209858.CDS.1334 or g.209858.CDS.2234) and g.209858.CDS.2842

115. 3-oxoacyl-[acyl-carrier-protein] reductase (n-C4:0), EC 1.1.1.100
   Acetoacetyl-ACP + H+ + NADPH <-> (3R)-3-Hydroxyacyl-[acyl-carrier protein] + NADP+  (cytosol)
   Genes: g.209858.CDS.2426 or g.209858.CDS.1280 or g.209858.CDS.2468 or g.209858.CDS.1337 or g.209858.CDS.2643

116. 3-hydroxyacyl-[acyl-carrier-protein] dehydratase (n-C4:0), EC 4.2.1.58
   (3R)-3-Hydroxyacyl-[acyl-carrier protein] -> But-2-enoyl-[acyl-carrier protein] + H2O  (cytosol)
   Genes: g.209858.CDS.874

117. 3-hydroxy-palmetoyl-ACP synthesis
   2 H+ + Malonyl-[acyl-carrier protein] + Myristoyl-ACP (n-C14:0ACP) + NADPH -> R-3-hydroxypalmitoyl-[acyl-carrier protein] + acyl carrier protein + CO2 + NADP+  (cytosol)

Genes: g.209858.CDS.874, g.209858.CDS.1337, g.209858.CDS.2643, g.209858.CDS.2426, g.209858.CDS.1280, g.209858.CDS.2468, g.209858.CDS.1334, g.209858.CDS.2234, g.209858.CDS.2842, g.209858.CDS.2239, g.209858.CDS.1643, g.209858.CDS.113, g.209858.CDS.2511, g.209858.CDS.758

Subsystem: Fatty acid synthesis